Carnobacterium_maltaromaticum_S41_bc36__testmultiplegenomes.RAST.fbamodel (TheMEMOLab/SalmonMicrobialGenomeAtlas_SMGA): Fatty acid elongation
Organism: Carnobacterium maltaromaticum
6 reactions and 1 gene.
The model file names no subsystems; reactions are grouped by the subsystem or pathway that their identifiers have in BiGG, VMH, KEGG or MetaCyc, so a group may be only a fragment of its pathway.

1. butanoyl CoA acetyl CoA C butanoyltransferase, EC 2.3.1.16, 2.3.1.9
   Acetyl-CoA + Butyryl-CoA <=> CoA + 3-Oxohexanoyl-CoA  (cytosol_0)
   Genes: Carnobacterium_maltaromaticum_S41_bc36__testmultiplegenomes.RAST.CDS.3646 or Carnobacterium_maltaromaticum_S41_bc36__testmultiplegenomes.RAST.CDS.3646

2. Hexanoyl-CoA:acetyl-CoA C-acyltransferase, EC 2.3.1.16
   Acetyl-CoA + Hexanoyl-CoA <=> CoA + 3-Oxooctanoyl-CoA  (cytosol_0)
   Genes: Carnobacterium_maltaromaticum_S41_bc36__testmultiplegenomes.RAST.CDS.3646

3. Octanoyl-CoA:acetyl-CoA C-acyltransferase, EC 2.3.1.16
   Acetyl-CoA + Octanoyl-CoA <=> CoA + 3-Oxodecanoyl-CoA  (cytosol_0)
   Genes: Carnobacterium_maltaromaticum_S41_bc36__testmultiplegenomes.RAST.CDS.3646 or Carnobacterium_maltaromaticum_S41_bc36__testmultiplegenomes.RAST.CDS.3646

4. myristoyl-CoA:acetylCoA C-myristoyltransferase, EC 2.3.1.155, 2.3.1.16
   Acetyl-CoA + Myristoyl-CoA <=> CoA + 3-Oxopalmitoyl-CoA  (cytosol_0)
   Genes: Carnobacterium_maltaromaticum_S41_bc36__testmultiplegenomes.RAST.CDS.3646

5. Decanoyl-CoA:acetyl-CoA C-acyltransferase, EC 2.3.1.16
   Acetyl-CoA + Decanoyl-CoA <=> CoA + 3-Oxododecanoyl-CoA  (cytosol_0)
   Genes: Carnobacterium_maltaromaticum_S41_bc36__testmultiplegenomes.RAST.CDS.3646 or Carnobacterium_maltaromaticum_S41_bc36__testmultiplegenomes.RAST.CDS.3646

6. Lauroyl-CoA:acetyl-CoA C-acyltransferase, EC 2.3.1.16
   Acetyl-CoA + Lauroyl-CoA <=> CoA + 3-Oxotetradecanoyl-CoA  (cytosol_0)
   Genes: Carnobacterium_maltaromaticum_S41_bc36__testmultiplegenomes.RAST.CDS.3646 or Carnobacterium_maltaromaticum_S41_bc36__testmultiplegenomes.RAST.CDS.3646